One subsystem of blankName (QuantitativeBiology/ai-hackathon-humangem), a genome-scale metabolic model of Homo sapiens: 18 reactions.

1. MAR09725
   NADP+ [cytosol] + NADPH [nucleus] <=> NADP+ [nucleus] + NADPH [cytosol]

2. MAR00023
   11-cis-retinol [cytosol] + 18-hydroxy-all-trans-retinoate [cytosol] + 18-hydroxy-all-trans-retinoate [endoplasmic reticulum] + 4-hydroxyvitamin A1 [cytosol] + 4-hydroxyvitamin A1 [endoplasmic reticulum] + 4-OH-13-cis-retinal [cytosol] + 4-OH-13-cis-retinal [endoplasmic reticulum] + 4-OH-retinal [cytosol] + 4-OH-retinal [endoplasmic reticulum] + 4-oxo-13-cis-retinoate [endoplasmic reticulum] + 4-oxo-9-cis-retinal [cytosol] + 4-oxo-9-cis-retinal [endoplasmic reticulum] + 4-oxo-9-cis-retinoyl-beta-glucuronide [cytosol] + 4-oxo-9-cis-retinoyl-beta-glucuronide [endoplasmic reticulum] + 4-oxo-all-trans-retinoate [cytosol] + 4-oxo-all-trans-retinoate [endoplasmic reticulum] + 4-oxoretinol [cytosol] + 5,8-epoxy-13-cis-retinoate [cytosol] + 9-cis-retinol [cytosol] + N-retinylidene-N-retinylethanolamine [cytosol] => vitamin A derivatives [cytosol]

3. MAR00022
   [protein]-N6-(lipoyl)lysine [cytosol] + biotin [cytosol] + CoA [cytosol] + cobamide-coenzyme [mitochondria] + cytochrome-C [mitochondria] + FADH2 [cytosol] + L-carnitine [cytosol] + NADH [cytosol] + NADPH [cytosol] + riboflavin [cytosol] + tetrahydrobiopterin [cytosol] + THF [cytosol] + ubiquinol [mitochondria] + 0.1 vitamin A derivatives [cytosol] + 0.1 vitamin D derivatives [cytosol] + 0.1 vitamin E derivatives [cytosol] => cofactors and vitamins [cytosol]

4. MAR00021
   alanine [cytosol] + arginine [cytosol] + asparagine [cytosol] + aspartate [cytosol] + cholesterol [cytosol] + cholesterol-ester pool [endoplasmic reticulum] + CL pool [cytosol] + cysteine [cytosol] + DNA [nucleus] + DNA-5-methylcytosine [nucleus] + glutamate [cytosol] + glutamine [cytosol] + glycine [cytosol] + histidine [cytosol] + isoleucine [cytosol] + leucine [cytosol] + lipid droplet [cytosol] + lysine [cytosol] + methionine [cytosol] + phenylalanine [cytosol] + phosphatidate-LD-TAG pool [cytosol] + PI pool [cytosol] + proline [cytosol] + RNA [cytosol] + serine [cytosol] + SM pool [cytosol] + threonine [cytosol] + tryptophan [cytosol] + tyrosine [cytosol] + valine [cytosol] + glycogen [cytosol] + cofactors and vitamins [cytosol] => biomass [cytosol] Closed in the default model.

5. HMR Biomass Renal Cancer Reaction, EC 2.5.1.18
   0.0031466 1,2-diacylglycerol-LD-TAG pool [cytosol] + 0.0012642 2-lysolecithin pool [cytosol] + 0.11871 alanine [cytosol] + 0.0009274 arginine [cytosol] + 0.012056 asparagine [cytosol] + 0.69277 aspartate [cytosol] + 0.0082708 cholesterol [cytosol] + 0.0065713 cholesterol-ester pool [endoplasmic reticulum] + 0.00057356 CL pool [cytosol] + 0.0012056 cysteine [cytosol] + 0.007581 DNA [nucleus] + 0.16786 glutamate [cytosol] + 0.19104 glutamine [cytosol] + 0.13911 glycine [cytosol] + 0.028749 histidine [cytosol] + 0.0037096 isoleucine [cytosol] + 0.011129 leucine [cytosol] + 0.009274 lysine [cytosol] + 0.0018548 methionine [cytosol] + 0.017171 PC-LD pool [cytosol] + 0.020051 PE-LD pool [cytosol] + 0.0037096 phenylalanine [cytosol] + 0.016414 phosphatidate-LD-TAG pool [cytosol] + 0.0030972 PI pool [cytosol] + 0.017992 proline [cytosol] + 0.005891 PS-LD pool [cytosol] + 0.0308145 RNA [cytosol] + 0.037096 serine [cytosol] + 0.0024143 SM pool [cytosol] + 0.027482 TAG-LD pool [cytosol] + 0.020403 threonine [cytosol] + 0.0009274 tryptophan [cytosol] + 0.0055644 tyrosine [cytosol] + 0.012056 valine [cytosol] + 0.26551 glycogen [cytosol] + 0.001 cofactors and vitamins [cytosol] + 0.0038601 1-acylglycerol-3P pool [cytosol] => biomass [cytosol] Closed in the default model.

6. MAR00033
   24-oxo-1alpha,23,25-trihydroxyvitamin D3 [cytosol] + 24-oxo-1alpha,23,25-trihydroxyvitamin D3 [mitochondria] + 25-hydroxyvitamin D3-26,23-lactone [cytosol] + 25-hydroxyvitamin D3-26,23-lactone [mitochondria] => vitamin D derivatives [cytosol]

7. MAR00034
   3-carboxy-alpha-chromanol + gamma-CEHC-glucuronide => vitamin E derivatives  (cytosol)

8. MAR00035
   (1aalpha,2beta,3alpha,11calpha)-1a,2,3,11c-tetrahydro-6,11-dimethylbenzo[6,7]phenanthro[3,4-b]oxirene-2,3-diol [cytosol] + (1R)-hydroxy-(2R)-glutathionyl-1,2-dihydronaphthalene [cytosol] + (1S)-hydroxy-(2S)-glutathionyl-1,2-dihydronaphthalene [cytosol] + 1,2-dihydroxy-3,4-epoxy-1,2,3,4-tetrahydronaphthalene [cytosol] + 1,2-naphthoquinone [cytosol] + 1,4-naphthoquinone [cytosol] + 1-naphthylamine [cytosol] + 1-nitro-5,6-dihydroxy-dihydronaphthalene [cytosol] + 1-nitro-5-glutathionyl-6-hydroxy-5,6-dihydronaphthalene [cytosol] + 1-nitro-5-hydroxy-6-glutathionyl-5,6-dihydronaphthalene [cytosol] + 1-nitro-7-glutathionyl-8-hydroxy-7,8-dihydronaphthalene [cytosol] + 1-nitro-7-hydroxy-8-glutathionyl-7,8-dihydronaphthalene [cytosol] + 2,2-dichloro-1,1-ethanediol [cytosol] + 2,3-dihydro-2-S-glutathionyl-3-hydroxy bromobenzene [cytosol] + 2-bromophenol [cytosol] + 3,4-dihydro-3-hydroxy-4-S-glutathionyl bromobenzene [cytosol] + 3-succinoylpyridine [cytosol] + 4-(methylnitrosamino)-1-(1-oxido-3-pyridinyl)-1-butanone [cytosol] + 4-(methylnitrosamino)-1-(3-pyridyl)-1-butanol glucuronide [cytosol] + 4-(methylnitrosamino)-1-(3-pyridyl-N-oxide)-1-butanol [cytosol] + 4,5-dihydro-4-hydroxy-5-S-glutathionyl-benzo[a]pyrene [cytosol] + 4-bromo-3,5-cyclohexadiene-1,2-dione [cytosol] + 6-[2,3-dihydroxy-1-(hydroxymethyl)propyl]-1,2-dihydro-7-hydroxy-9-methoxy-cyclopenta[c][1]benzopyran-3,4-dione [cytosol] + 7,8-dihydro-7-hydroxy-8-S-glutathionyl-benzo[a]pyrene [cytosol] + 7-hydroxymethyl-12-methylbenz[a]anthracene sulfate [cytosol] + 9-hydroxybenzo[a]pyrene-4,5-oxide [cytosol] + aflatoxin B1-endo-8,9-epoxide [cytosol] + aflatoxin B1-exo-8,9-epoxide-GSH [cytosol] + aflatoxin M1-8,9-epoxide [cytosol] + aflatoxin Q1 [cytosol] + benzo[a]pyrene-7,8-dihydrodiol-9,10-oxide [cytosol] + dichloroacetate [cytosol] + gamma-hydroxy-3-pyridinebutanoate [cytosol] + 2 hydrobromic acid [cytosol] + hydrochloride [cytosol] + nitrogen [cytosol] + NNAL-N-glucuronide [cytosol] + N-nitrosomethanamine [cytosol] + S-(1,2-dichlorovinyl)glutathione [cytosol] + S-(2,2-dichloro-1-hydroxy)ethyl glutathione [cytosol] + S-(2-hydroxyethyl)glutathione [cytosol] + trans-5,6-dihydro-5,6-dihydroxy-7,12-dimethylbenz[a]anthracene [cytosol] + trichloroethanol glucuronide [cytosol] => xenobiotics [extracellular]

9. MAR00036
   (11R)-HPETE [cytosol] + (13E)-11alpha-hydroxy-9,15-dioxoprost-13-enoate [cytosol] + (13E)-tetranor-16-carboxy-LTE4 [peroxisome] + (18R)-HEPE [cytosol] + 10,11-dihydro-12R-hydroxy-LTC4 [cytosol] + 10,11-dihydro-12R-hydroxy-LTC4 [mitochondria] + 10,11-dihydro-12R-hydroxy-LTC4 [peroxisome] + 10-HETE [cytosol] + 10-HETE [endoplasmic reticulum] + 10-hydroxy-octadec-(12Z)-enoate-9-beta-D-glucuronide [cytosol] + 10-hydroxy-octadec-(12Z)-enoate-9-beta-D-glucuronide [endoplasmic reticulum] + 11,12,15-THETA [cytosol] + 11,12-DHET [cytosol] + 11,12-dihydroxy-(5E,7E,9E,14Z)-eicosatetraenoate [cytosol] + 11,14,15-THETA [cytosol] + 11,15-cyclo-8,12,14-trihydroxy-(5Z,9E)-eicosadienoic acid [cytosol] + 11beta-hydroxyandrost-4-ene-3,17-dione [cytosol] + 11beta-hydroxyandrost-4-ene-3,17-dione [mitochondria] + 11beta-hydroxyandrost-4-ene-3,17-dione [endoplasmic reticulum] + 11-dehydro-thromboxane B2 [cytosol] + 11-HETE [cytosol] + 11-HpODE [cytosol] + 11-trans-LTE4 [cytosol] + 12(R)-HPETE [cytosol] + 12(S)-HHT [cytosol] + 12,20-diHETE [cytosol] + 12,20-diHETE [endoplasmic reticulum] + 12,20-dioxo-LTB4 [cytosol] + 12-epi-LTB4 [cytosol] + 12-hetre [cytosol] + 12-hydroperoxyeicosatetraenoate-glyceryl-ester [cytosol] + 12-hydroxy-13-O-D-glucuronoside-octadec-(9Z)-enoate [cytosol] + 12-hydroxy-13-O-D-glucuronoside-octadec-(9Z)-enoate [endoplasmic reticulum] + 12-hydroxy-arachidonate [endoplasmic reticulum] + 12-O-D-glucuronoside-13-hydroxyoctadec-(9Z)-enoate [cytosol] + 12-O-D-glucuronoside-13-hydroxyoctadec-(9Z)-enoate [endoplasmic reticulum] + 12-oxo-10,11-dihydro-20-COOH-LTB4 [cytosol] + 12-oxo-10,11-dihydro-20-COOH-LTB4 [endoplasmic reticulum] + 12-oxo-c-LTB3 [endoplasmic reticulum] + 12-oxoETE [cytosol] + 13(S)-HODE [cytosol] + 13,14-dihydro-15-keto-PGD2 [cytosol] + 13,14-dihydro-lipoxin A4 [cytosol] + 13-cis-retinoyl-beta-D-glucuronide [endoplasmic reticulum] + 13-HETE [cytosol] + 14,15-DHET [cytosol] + 14,15-EET [endoplasmic reticulum] + 15(S)-HEPE [cytosol] + 15(S)-HETrE [cytosol] + 15-deoxy-delta-12,14-PGD2 [cytosol] + 15-deoxy-delta-12,14-PGJ2 [cytosol] + 15-deoxy-PGD2 [cytosol] + 15-epi-lipoxin A4 [cytosol] + 15-epi-lipoxin A4 [peroxisome] + 15-epi-lipoxin A4 [endoplasmic reticulum] + 15-epi-lipoxin A5 [cytosol] + 15-epi-lipoxin A5 [peroxisome] + 15-epi-lipoxin A5 [endoplasmic reticulum] + 15-epi-lipoxin B4 [cytosol] + 15-epi-lipoxin B4 [peroxisome] + 15-epi-lipoxin B4 [endoplasmic reticulum] + 15-epi-lipoxin B5 [cytosol] + 15-epi-lipoxin B5 [peroxisome] + 15-epi-lipoxin B5 [endoplasmic reticulum] + 15-keto-prostaglandin F2alpha [cytosol] + 15-oxo-prostaglandin E2-glyceryl ester [cytosol] + 16(R)-HETE [cytosol] + 16,18-oxo-18-CoA-dinor-LTE4 [peroxisome] + 17-HETE [cytosol] + 18-COOH-LTB4 [mitochondria] + 18-COOH-LTE4 [peroxisome] + 18-HETE [cytosol] + 18-hydroxy-arachidonate [endoplasmic reticulum] + 19(S)-HETE [cytosol] + 20-hydroxy-5S-HETE [cytosol] + 20-hydroxy-LTB5 [cytosol] + 20-hydroxy-LTB5 [endoplasmic reticulum] + 20-OH-hepoxilin A3 [cytosol] + 20-OH-hepoxilin A3 [endoplasmic reticulum] + 20-trihydroxy-LTB4 [cytosol] + 3(S),10(R)-OH-octadeca-6-trans-4,12-cis-trienoate [mitochondria] + 3(S),10(R)-OH-octadeca-6-trans-4,12-cis-trienoate [peroxisome] + 5(S),6(S)-epoxy-15(R)-HEPE [nucleus] + 5(S)-HEPE [peroxisome] + 5(S)-HpEPE [nucleus] + 5,12,18R-TriHEPE [cytosol] + 5,12,20-TriHETE [cytosol] + 5,12-dihydroxy-(6E)-LTB5 [cytosol] + 5,15-DiHETE [cytosol] + 5,6-DHET [cytosol] + 5,6-EET [endoplasmic reticulum] + 5,6-epoxy-(8Z)-tetradecenoic acid [cytosol] + 5-oxo-12(R)-hydroxy-eicosa-(8E,10E,14Z)-trienoyl-CoA [cytosol] + 5-oxo-12(R)-hydroxy-eicosa-(8E,10E,14Z)-trienoyl-CoA [endoplasmic reticulum] + 5-oxo-12(S)-hydroxy-eicosa-(8E,10E,14Z)-trienoyl-CoA [cytosol] + 5-oxo-12(S)-hydroxy-eicosa-(8E,10E,14Z)-trienoyl-CoA [endoplasmic reticulum] + 6,7-dihydro-12-epi-LTB4 [cytosol] + 6,7-dihydro-12-epi-LTB4 [mitochondria] + 6,7-dihydro-12-epi-LTB4 [peroxisome] + 6,7-dihydro-LTB4 [cytosol] + 6,7-dihydro-LTB4 [mitochondria] + 6,7-dihydro-LTB4 [peroxisome] + 6,7-dihydro-LTB4 [endoplasmic reticulum] + 6-oxo-prostaglandin E1 [cytosol] + 6-oxo-prostaglandin F1alpha [endoplasmic reticulum] + 6-trans-12-epi-LTB4 [cytosol] + 6-trans-12-epi-LTB4 [mitochondria] + 6-trans-12-epi-LTB4 [peroxisome] + 6-trans-LTB4 [cytosol] + 6-trans-LTB4 [mitochondria] + 6-trans-LTB4 [peroxisome] + 7-HETE [cytosol] + 8(S)-HETE [cytosol] + 8,9-DHET [cytosol] + 8,9-EET [endoplasmic reticulum] + 8,9-epoxy-(5Z)-tetradecenoic acid [cytosol] + 8-HETE [cytosol] + 9-HETE [cytosol] + hepoxilin A3-c [cytosol] + hepoxilin A3-c [peroxisome] + leukotriene D5 [cytosol] + lipoxin A4 [nucleus] + lipoxin A4 [peroxisome] + lipoxin A4 [endoplasmic reticulum] + lipoxin B4 [peroxisome] + lipoxin B4 [endoplasmic reticulum] + malonic-dialdehyde [cytosol] + N-acetyl-LTE4 [cytosol] + N-acetyl-LTE4 [nucleus] + omega-carboxy-trinor-LTB4 [mitochondria] + omega-carboxy-trinor-LTB4 [peroxisome] + prostaglandin E2 [endoplasmic reticulum] + prostaglandin E3 [nucleus] + prostaglandin H1 [endoplasmic reticulum] + prostaglandin J2 [endoplasmic reticulum] + prostaglandin-PGB2-glyceryl ester [cytosol] + prostaglandin-PGE2-1-glyceryl ester [cytosol] + prostaglandin-PGE2-3-glyceryl ester [cytosol] + S-(11-hydroxy-9-deoxy-delta12-PGD2)-glutathione [cytosol] + S-(11-OH-9-deoxy-delta9,12-PGD2)-glutathione [cytosol] + S-(PGA1)-glutathione [cytosol] + S-(PGA2)-glutathione [cytosol] + S-(PGJ2)-glutathione [cytosol] + trioxilin A3 [cytosol] + trioxilin A3 [peroxisome] + trioxilin A3 [endoplasmic reticulum] + trioxilin B3 [cytosol] => arachidonate derivatives [extracellular]

10. MAR00037
   16alpha-hydroxyestrone [cytosol] + 16alpha-hydroxyestrone [endoplasmic reticulum] + 19-hydroxytestosterone [endoplasmic reticulum] + 21-hydroxyallopregnanolone [cytosol] + 27alpha-hydroxy-7-dehydrocholesterol [cytosol] + 2-hydroxy-17beta-estradiol-1-S-glutathione [cytosol] + 2-hydroxy-17beta-estradiol-1-S-glutathione [mitochondria] + 2-hydroxy-17beta-estradiol-1-S-glutathione [peroxisome] + 2-hydroxy-17beta-estradiol-1-S-glutathione [endoplasmic reticulum] + 2-hydroxy-17beta-estradiol-4-S-glutathione [cytosol] + 2-hydroxy-17beta-estradiol-4-S-glutathione [mitochondria] + 2-hydroxy-17beta-estradiol-4-S-glutathione [peroxisome] + 2-hydroxy-17beta-estradiol-4-S-glutathione [endoplasmic reticulum] + 2-hydroxy-3-methoxy-17beta-estradiol [cytosol] + 2-hydroxy-3-methoxyestrone [cytosol] + 2-hydroxyestradiol-17beta [lysosome] + 2-hydroxyestradiol-17beta [endoplasmic reticulum] + 2-hydroxyestrone-1-S-glutathione [cytosol] + 2-hydroxyestrone-1-S-glutathione [mitochondria] + 2-hydroxyestrone-1-S-glutathione [peroxisome] + 2-hydroxyestrone-1-S-glutathione [endoplasmic reticulum] + 2-hydroxyestrone-4-S-glutathione [cytosol] + 2-hydroxyestrone-4-S-glutathione [mitochondria] + 2-hydroxyestrone-4-S-glutathione [peroxisome] + 2-hydroxyestrone-4-S-glutathione [endoplasmic reticulum] + 2-methoxyestradiol-17beta [cytosol] + 2-methoxyestrone [cytosol] + 2-methoxyestrone [endoplasmic reticulum] + 3alpha,7alpha,12alpha,25-tetrahydroxy-5beta-cholestane-24-one [endoplasmic reticulum] + 3-monoiodo-L-thyronine [endoplasmic reticulum] + 3-O-methyldopa [cytosol] + 4-(2-amino-3-hydroxyphenyl)-4-oxobutanoic acid-O-glucoside [cytosol] + 4-(methylnitrosamino)-1-(1-oxido-3-pyridinyl)-1-butanone [cytosol] + 4,6,7-trihydroxy-1,2,3,4-tetrahydroisoquinoline [cytosol] + 4,6-dihydroxyquinoline [cytosol] + 4,8-dihydroxyquinoline [cytosol] + 4-hydroxy-17beta-estradiol-2-S-glutathione [cytosol] + 4-hydroxy-17beta-estradiol-2-S-glutathione [mitochondria] + 4-hydroxy-17beta-estradiol-2-S-glutathione [peroxisome] + 4-hydroxy-17beta-estradiol-2-S-glutathione [endoplasmic reticulum] + 4-hydroxy-2-nonenal [cytosol] + 4-hydroxyestrone-2-S-glutathione [cytosol] + 4-hydroxyestrone-2-S-glutathione [mitochondria] + 4-hydroxyestrone-2-S-glutathione [peroxisome] + 4-hydroxyestrone-2-S-glutathione [endoplasmic reticulum] + 4-methoxy-17beta-estradiol [cytosol] + 4-methoxyestrone [cytosol] + allopregnanolone [cytosol] + estrone-2,3-semiquinone [endoplasmic reticulum] + estrone-3,4-semiquinone [endoplasmic reticulum] + methaneselenol [cytosol] => steroids [extracellular]

11. Generic Human Biomass Reaction
   0.505626 alanine [cytosol] + 0.35926 arginine [cytosol] + 0.279425 asparagine [cytosol] + 0.352607 aspartate [cytosol] + 20.7045 ATP [cytosol] + 0.020401 cholesterol [cytosol] + 0.011658 CL pool [cytosol] + 0.039036 CTP [cytosol] + 0.046571 cysteine [cytosol] + 0.013183 dATP [nucleus] + 0.009442 dCTP [nucleus] + 0.009898 dGTP [nucleus] + 0.013091 dTTP [nucleus] + 0.275194 glucose-6-phosphate [cytosol] + 0.385872 glutamate [cytosol] + 0.325996 glutamine [cytosol] + 0.538891 glycine [cytosol] + 0.036117 GTP [cytosol] + 20.6508 H2O [cytosol] + 0.126406 histidine [cytosol] + 0.286078 isoleucine [cytosol] + 0.545544 leucine [cytosol] + 0.592114 lysine [cytosol] + 0.153018 methionine [cytosol] + 0.154463 PC-LD pool [cytosol] + 0.055374 PE-LD pool [cytosol] + 0.259466 phenylalanine [cytosol] + 0.023315 PI pool [cytosol] + 0.412484 proline [cytosol] + 0.005829 PS-LD pool [cytosol] + 0.392525 serine [cytosol] + 0.017486 SM pool [cytosol] + 0.31269 threonine [cytosol] + 0.013306 tryptophan [cytosol] + 0.159671 tyrosine [cytosol] + 0.053446 UTP [cytosol] + 0.352607 valine [cytosol] + 0.002914 PG-CL pool [cytosol] => 20.6508 ADP [cytosol] + 20.6508 H+ [cytosol] + 20.6508 Pi [cytosol] + biomass [cytosol] Closed in the default model.

12. Biomass maintenance reaction without replication precursors
   0.50563 alanine + 0.35926 arginine + 0.27942 asparagine + 0.35261 aspartate + 20.7045 ATP + 0.020401 cholesterol + 0.011658 CL pool + 0.039036 CTP + 0.046571 cysteine + 0.27519 glucose-6-phosphate + 0.38587 glutamate + 0.326 glutamine + 0.53889 glycine + 0.036117 GTP + 20.6508 H2O + 0.12641 histidine + 0.28608 isoleucine + 0.54554 leucine + 0.59211 lysine + 0.15302 methionine + 0.15446 PC-LD pool + 0.055374 PE-LD pool + 0.25947 phenylalanine + 0.023315 PI pool + 0.41248 proline + 0.005829 PS-LD pool + 0.39253 serine + 0.017486 SM pool + 0.31269 threonine + 0.013306 tryptophan + 0.15967 tyrosine + 0.053446 UTP + 0.35261 valine + 0.002914 PG-CL pool => 20.6508 ADP + 20.6508 H+ + 20.6508 Pi + biomass  (cytosol) Closed in the default model.

13. Biomass maintenance reaction without replication, transcription, and translation precursors
   20.7045 ATP + 0.020401 cholesterol + 0.011658 CL pool + 0.27519 glucose-6-phosphate + 20.6508 H2O + 0.15446 PC-LD pool + 0.055374 PE-LD pool + 0.023315 PI pool + 0.005829 PS-LD pool + 0.017486 SM pool + 0.002914 PG-CL pool => 20.6508 ADP + 20.6508 H+ + 20.6508 Pi + biomass  (cytosol) Closed in the default model.

14. Protein pool for biomass reaction
   0.0721 glycyl-tRNA(gly) + 0.0801 L-alanyl-tRNA(ala) + 0.0512 L-arginyl-tRNA(arg) + 0.0375 L-asparaginyl-tRNA(asn) + 0.0556 L-aspartyl-tRNA(asp) + 0.0183 L-cysteinyl-tRNA(cys) + 0.0428 L-glutaminyl-tRNA(gln) + 0.0783 L-glutamyl-tRNA(glu) + 0.0228 L-histidyl-tRNA(his) + 0.0442 L-isoleucyl-tRNA(ile) + 0.0911 L-leucyl-tRNA(leu) + 0.0719 L-lysyl-tRNA(lys) + 0.0222 L-methionyl-tRNA(met) + 0.0368 L-phenylalanyl-tRNA(phe) + 0.051 L-prolyl-tRNA(pro) + 0.0661 L-seryl-tRNA(ser) + 0.0535 L-threonyl-tRNA(thr) + 0.0098 L-tryptophanyl-tRNA(trp) + 0.0281 L-tyrosyl-tRNA(tyr) + 0.0667 L-valyl-tRNA(val) => 0.0801 tRNA(ala) + 0.0512 tRNA(arg) + 0.0375 tRNA(asn) + 0.0556 tRNA(asp) + 0.0183 tRNA(cys) + 0.0428 tRNA(gln) + 0.0783 tRNA(glu) + 0.0721 tRNA(gly) + 0.0228 tRNA(his) + 0.0442 tRNA(ile) + 0.0911 tRNA(leu) + 0.0719 tRNA(lys) + 0.0222 tRNA(met) + 0.0368 tRNA(phe) + 0.051 tRNA(pro) + 0.0661 tRNA(ser) + 0.0535 tRNA(thr) + 0.0098 tRNA(trp) + 0.0281 tRNA(tyr) + 0.0667 tRNA(val) + protein pool biomass  (cytosol)

15. Generic human cell biomass reaction
   45 ATP [cytosol] + 0.0267 DNA [nucleus] + 45 H2O [cytosol] + 0.1124 RNA [cytosol] + 0.4062 glycogen [cytosol] + 5.3375 protein pool biomass [cytosol] + 0.2212 lipid pool biomass [cytosol] + 0.4835 metabolite pool biomass [cytosol] => 45 ADP [cytosol] + 45 H+ [cytosol] + 45 Pi [cytosol] + biomass [cytosol]

16. Lipid pool for biomass reaction
   0.1155 cholesterol + 0.0115 cholesterol-ester pool + 0.0205 CL pool + 0.5029 PC-LD pool + 0.1905 PE-LD pool + 0.0692 PI pool + 0.019 PS-LD pool + 0.0613 SM pool + 0.0096 PG-CL pool => lipid pool biomass  (cytosol)

17. Small metabolite pool for biomass reaction
   0.0043 (S)-dihydroorotate + 0.0014 2,3-bisphospho-D-glycerate + 0.0022 3-phospho-D-glycerate + 0.0025 3-phosphoserine + 0.0002 acetyl-CoA + 0.0033 ADP + 0.0046 AKG + 0.0404 alanine + 0.0002 AMP + 0.0015 arginine + 0.0012 asparagine + 0.0865 aspartate + 0.0271 ATP + 0.0034 citrate + 0.0234 CoA + 0.0052 CTP + 0.0005 cysteine + 0.0001 dAMP + 0.0002 dCMP + 0.0094 DHAP + 0.0088 fructose-1,6-bisphosphate + 0.0006 fructose-6-phosphate + 0.0028 fumarate + 0.0008 D-glyceraldehyde 3-phosphate + 0.0002 GDP + 0.0039 glucose-6-phosphate + 0.3694 glutamate + 0.0998 glutamine + 0.0215 glycine + 0.0001 GMP + 0.0179 GSH + 0.0001 GSSG + 0.0039 GTP + 0.0024 histidine + 0.0002 isocitrate + 0.0102 isoleucine + 0.0102 leucine + 0.0029 lysine + 0.0081 malate + 0.0037 methionine + 0.0029 NAD+ + 0.0004 NADH + 0.0002 NADP+ + 0.0004 NADPH + 0.0049 phenylalanine + 0.0102 phenylpyruvate + 0.0071 proline + 0.034 pyruvate + 0.0002 ribose-5-phosphate + 0.0282 serine + 0.0388 threonine + 0.001 tryptophan + 0.0054 tyrosine + 0.0008 UDP + 0.0088 UDP-glucose + 0.0006 UDP-glucuronate + 0.052 UDP-N-acetylglucosamine + 0.0102 UTP + 0.0088 valine => metabolite pool biomass  (cytosol)

18. Cofactors and vitamins pool for biomass reaction
   0.0345 11-cis-retinol [cytosol] + 0.0172 18-hydroxy-all-trans-retinoate [cytosol] + 0.0172 18-hydroxy-all-trans-retinoate [endoplasmic reticulum] + 0.0172 24-oxo-1alpha,23,25-trihydroxyvitamin D3 [cytosol] + 0.0172 24-oxo-1alpha,23,25-trihydroxyvitamin D3 [mitochondria] + 0.0172 25-hydroxyvitamin D3-26,23-lactone [cytosol] + 0.0172 25-hydroxyvitamin D3-26,23-lactone [mitochondria] + 0.0345 3-carboxy-alpha-chromanol [cytosol] + 0.0172 4-hydroxyvitamin A1 [cytosol] + 0.0172 4-hydroxyvitamin A1 [endoplasmic reticulum] + 0.0172 4-OH-13-cis-retinal [cytosol] + 0.0172 4-OH-13-cis-retinal [endoplasmic reticulum] + 0.0172 4-OH-retinal [cytosol] + 0.0172 4-OH-retinal [endoplasmic reticulum] + 0.0345 4-oxo-13-cis-retinoate [endoplasmic reticulum] + 0.0172 4-oxo-9-cis-retinal [cytosol] + 0.0172 4-oxo-9-cis-retinal [endoplasmic reticulum] + 0.0172 4-oxo-9-cis-retinoyl-beta-glucuronide [cytosol] + 0.0172 4-oxo-9-cis-retinoyl-beta-glucuronide [endoplasmic reticulum] + 0.0172 4-oxo-all-trans-retinoate [cytosol] + 0.0172 4-oxo-all-trans-retinoate [endoplasmic reticulum] + 0.0345 4-oxoretinol [cytosol] + 0.0345 5,8-epoxy-13-cis-retinoate [cytosol] + 0.0345 9-cis-retinol [cytosol] + 0.0345 biotin [cytosol] + 0.0345 cobamide-coenzyme [mitochondria] + 0.0345 FADH2 [cytosol] + 0.0345 gamma-CEHC-glucuronide [cytosol] + 0.0345 heme [mitochondria] + 0.0345 L-carnitine [cytosol] + 0.0345 lipoic acid [cytosol] + 0.0345 N-retinylidene-N-retinylethanolamine [cytosol] + 0.0345 pyridoxal-phosphate [cytosol] + 0.0345 riboflavin [cytosol] + 0.0345 tetrahydrobiopterin [cytosol] + 0.0345 THF [cytosol] + 0.0345 thiamin-PP [cytosol] + 0.0345 ubiquinol [mitochondria] => cofactor pool biomass [cytosol]

Subsystem: Artificial reactions